KBase model GCF_000005825.2: Glycerophospholipid metabolism
Organism: Alkalihalophilus pseudofirmus OF4
99 reactions and 14 genes.
The model file names no subsystems; reactions are grouped by the subsystem or pathway that their identifiers have in BiGG, VMH, KEGG or MetaCyc, so a group may be only a fragment of its pathway.

- H2O + 1-Acyl-sn-glycero-3-phosphoethanolamine hexadec-9-enoyl ⇌ H+ + Glycerophosphoethanolamine + hexadecenoate in the cytosol. Lysophospholipase L1 (2-acylglycerophosphoethanolamine, n-C16:1) (periplasm) (EC 3.1.1.5), encoded by BPOF4_RS15600 and BPOF4_RS02335.
- H2O + 2-Acyl-sn-glycero-3-phosphoethanolamine dodecanoyl ⇌ H+ + Glycerophosphoethanolamine + ddca in the cytosol. Lysophospholipase L2 (2-acylglycerophosphoethanolamine, n-C12:0) (EC 3.1.1.5), encoded by BPOF4_RS15600 and BPOF4_RS02335.
- H2O + L-2-Lysophosphatidylethanolamine ⇌ H+ + Glycerophosphoethanolamine + octadecenoate in the cytosol. Lysophospholipase L1 (2-acylglycerophosphoethanolamine, n-C18:1) (periplasm) (EC 3.1.1.5), encoded by BPOF4_RS15600 and BPOF4_RS02335.
- H2O + 2-Acyl-sn-glycero-3-phosphoethanolamine (n-C16:0) ⇌ H+ + Palmitate + Glycerophosphoethanolamine in the cytosol. Lysophospholipase L2 (2-acylglycerophosphoethanolamine, n-C16:0) (EC 3.1.1.5), encoded by BPOF4_RS15600 and BPOF4_RS02335.
- H2O + 1-hexadecanoyl-sn-glycerol 3-phosphate ⇌ 2 H+ + Glycerol-3-phosphate + Palmitate in the cytosol. Lysophospholipase L1 (2-acylglycerophosphotidate, n-C16:0) (periplasm) (EC 3.1.1.5), encoded by BPOF4_RS15600 and BPOF4_RS02335.
- H2O + 2-dodecanoyl-sn-glycerol 3-phosphate ⇌ 2 H+ + Glycerol-3-phosphate + ddca in the cytosol. Lysophospholipase L2 (2-acylglycerophosphotidate, n-C12:0) (EC 3.1.1.5), encoded by BPOF4_RS15600 and BPOF4_RS02335.
- H2O + 1-dodecanoyl-sn-glycerol 3-phosphate ⇌ H+ + Glycerol-3-phosphate + ddca in the cytosol. Lysophospholipase L1 (2-acylglycerophosphotidate, n-C12:0) (periplasm) (EC 3.1.1.5), encoded by BPOF4_RS15600 and BPOF4_RS02335.
- H2O + 2-octadec-11-enoyl-sn-glycerol 3-phosphate ⇌ 2 H+ + Glycerol-3-phosphate + octadecenoate in the cytosol. Lysophospholipase L2 (2-acylglycerophosphotidate, n-C18:1) (EC 3.1.1.5), encoded by BPOF4_RS15600 and BPOF4_RS02335.
- H2O + 1-octadec-11-enoyl-sn-glycerol 3-phosphate ⇌ 2 H+ + Glycerol-3-phosphate + octadecenoate in the cytosol. Lysophospholipase L1 (2-acylglycerophosphotidate, n-C18:1) (periplasm) (EC 3.1.1.5), encoded by BPOF4_RS15600 and BPOF4_RS02335.
- NADP + Glycerol-3-phosphate ⇌ NADPH + H+ + Glycerone-phosphate in the cytosol. sn-Glycerol-3-phosphate:NADP+ 2-oxidoreductase (EC 1.1.1.94), encoded by BPOF4_RS07435.
- NAD + Glycerol-3-phosphate ⇌ NADH + H+ + Glycerone-phosphate in the cytosol. sn-Glycerol-3-phosphate:NAD+ 2-oxidoreductase (EC 1.1.1.8, 1.1.1.94), encoded by BPOF4_RS07435.
- FAD + H+ + Glycerol-3-phosphate ⇌ Glycerone-phosphate + FADH2 in the cytosol. sn-Glycerol-3-phosphate:(acceptor) 2-oxidoreductase (EC 1.1.5.3, 1.1.99.5), encoded by BPOF4_RS16595 and BPOF4_RS03395.
- H+ + Glycerol-3-phosphate + Octadecanoyl-ACP → ACP + 1-octadecanoyl-sn-glycerol 3-phosphate in the cytosol. glycerol-3-phosphate acyltransferase (C18:0) (EC 2.3.1.15), encoded by BPOF4_RS07430 and BPOF4_RS11890.
- H2O + 1-octadecanoyl-sn-glycerol 3-phosphate ⇌ H+ + Glycerol-3-phosphate + ocdca in the cytosol. Lysophospholipase L1 (2-acylglycerophosphotidate, n-C18:0) (periplasm) (EC 3.1.1.5), encoded by BPOF4_RS15600 and BPOF4_RS02335.
- Glycerol-3-phosphate + CDP-1,2-dihexadecanoylglycerol ⇌ CMP + Phosphatidylglycerophosphate dihexadecanoyl in the cytosol. Phosphatidylglycerol synthase (n-C16:0) (EC 2.7.8.5), encoded by BPOF4_RS11370.
- Glycerol-3-phosphate + CDP-1,2-dioctadec-11-enoylglycerol ⇌ CMP + Phosphatidylglycerophosphate dioctadec-11-enoyl in the cytosol. Phosphatidylglycerol synthase (n-C18:1) (EC 2.7.8.5), encoded by BPOF4_RS11370.
- H2O + 2-octadecanoyl-sn-glycerol 3-phosphate ⇌ 2 H+ + Glycerol-3-phosphate + ocdca in the cytosol. Lysophospholipase L2 (2-acylglycerophosphotidate, n-C18:0) (EC 3.1.1.5), encoded by BPOF4_RS15600 and BPOF4_RS02335.
- H2O + 2-hexadec-9-enoyl-sn-glycerol 3-phosphate ⇌ 2 H+ + Glycerol-3-phosphate + hexadecenoate in the cytosol. Lysophospholipase L2 (2-acylglycerophosphotidate, n-C16:1) (EC 3.1.1.5), encoded by BPOF4_RS15600 and BPOF4_RS02335.
- Glycerol-3-phosphate + Dodecanoyl-ACP → ACP + 1-dodecanoyl-sn-glycerol 3-phosphate in the cytosol. glycerol-3-phosphate acyltransferase (C12:0) (EC 2.3.1.15), encoded by BPOF4_RS07430 and BPOF4_RS11890.
- H+ + Dodecanoyl-ACP + 1-dodecanoyl-sn-glycerol 3-phosphate → ACP + 1,2-didodecanoyl-sn-glycerol 3-phosphate in the cytosol. 1-tetradecanoyl-sn-glycerol 3-phosphate O-acyltransferase (n-C12:0) (EC 2.3.1.51), encoded by BPOF4_RS07405.
- CTP + 1,2-didodecanoyl-sn-glycerol 3-phosphate ⇌ PPi + H+ + CDP-1,2-didodecanoylglycerol in the cytosol. CDP-diacylglycerol synthetase (n-C12:0) (EC 2.7.7.41), encoded by BPOF4_RS11550.
- L-Serine + CDP-1,2-didodecanoylglycerol → CMP + 2 H+ + phosphatidylserine didodecanoyl in the cytosol. Phosphatidylserine syntase (n-C12:0) (EC 2.7.8.8), encoded by BPOF4_RS05290.
- 2 H+ + phosphatidylserine didodecanoyl ⇌ CO2 + phosphatidylethanolamine didodecanoyl in the cytosol. Phosphatidylserine decarboxylase (n-C12:0) (EC 4.1.1.65), encoded by BPOF4_RS02010.
- Glycerol-3-phosphate + CDP-1,2-didodecanoylglycerol ⇌ CMP + Phosphatidylglycerophosphate didodecanoyl in the cytosol. Phosphatidylglycerol synthase (n-C12:0) (EC 2.7.8.5), encoded by BPOF4_RS11370.
- ATP + 1,2-Diacyl-sn-glycerol didodecanoyl ⇌ ADP + 1,2-didodecanoyl-sn-glycerol 3-phosphate in the cytosol. diacylglycerol kinase (n-C12:0) (EC 2.7.1.107), encoded by BPOF4_RS05780.
- Glycerol-3-phosphate + CDP-1,2-dioctadecanoylglycerol ⇌ CMP + Phosphatidylglycerophosphate dioctadecanoyl in the cytosol. Phosphatidylglycerol synthase (n-C18:0) (EC 2.7.8.5), encoded by BPOF4_RS11370.
- H2O + Phosphatidylglycerophosphate dioctadecanoyl → Phosphate + H+ + Phosphatidylglycerol dioctadecanoyl in the cytosol. phosphatidylglycerol phosphate phosphatase (n-C18:0) (EC 3.1.3.27), no gene assigned.
- H2O + 2-hexadecanoyl-sn-glycerol 3-phosphate ⇌ 2 H+ + Glycerol-3-phosphate + Palmitate in the cytosol. Lysophospholipase L2 (2-acylglycerophosphotidate, n-C16:0) (EC 3.1.1.5), encoded by BPOF4_RS15600 and BPOF4_RS02335.
- Glycerol-3-phosphate + Myristoyl-ACP → ACP + 1-tetradecanoyl-sn-glycerol 3-phosphate in the cytosol. glycerol-3-phosphate acyltransferase (C14:0) (EC 2.3.1.15), encoded by BPOF4_RS07430 and BPOF4_RS11890.
- H+ + Myristoyl-ACP + 1-tetradecanoyl-sn-glycerol 3-phosphate → ACP + 1,2-ditetradecanoyl-sn-glycerol 3-phosphate in the cytosol. 1-tetradecanoyl-sn-glycerol 3-phosphate O-acyltransferase (n-C14:0) (EC 2.3.1.51), encoded by BPOF4_RS07405.
- CTP + 1,2-ditetradecanoyl-sn-glycerol 3-phosphate ⇌ PPi + H+ + CDP-1,2-ditetradecanoylglycerol in the cytosol. CDP-diacylglycerol synthetase (n-C14:0) (EC 2.7.7.41), encoded by BPOF4_RS11550.
- L-Serine + CDP-1,2-ditetradecanoylglycerol → CMP + 2 H+ + phosphatidylserine ditetradecanoyl in the cytosol. Phosphatidylserine syntase (n-C14:0) (EC 2.7.8.8), encoded by BPOF4_RS05290.
- 2 H+ + phosphatidylserine ditetradecanoyl ⇌ CO2 + phosphatidylethanolamine ditetradecanoyl in the cytosol. Phosphatidylserine decarboxylase (n-C14:0) (EC 4.1.1.65), encoded by BPOF4_RS02010.
- Glycerol-3-phosphate + CDP-1,2-ditetradecanoylglycerol ⇌ CMP + Phosphatidylglycerophosphate ditetradecanoyl in the cytosol. Phosphatidylglycerol synthase (n-C14:0) (EC 2.7.8.5), encoded by BPOF4_RS11370.
- ATP + 1,2-Diacyl-sn-glycerol ditetradecanoyl ⇌ ADP + 1,2-ditetradecanoyl-sn-glycerol 3-phosphate in the cytosol. diacylglycerol kinase (n-C14:0) (EC 2.7.1.107), encoded by BPOF4_RS05780.
- H2O + 1-tetradecanoyl-sn-glycerol 3-phosphate ⇌ H+ + Glycerol-3-phosphate + Myristic acid in the cytosol. Lysophospholipase L1 (2-acylglycerophosphotidate, n-C14:0) (periplasm) (EC 3.1.1.5), encoded by BPOF4_RS15600 and BPOF4_RS02335.
- 2 H+ + Glycerol-3-phosphate + Octadecenoyl-ACP → ACP + 1-octadec-11-enoyl-sn-glycerol 3-phosphate in the cytosol. glycerol-3-phosphate acyltransferase (C18:1) (EC 2.3.1.15), encoded by BPOF4_RS07430 and BPOF4_RS11890.
- H+ + Octadecenoyl-ACP + 1-octadec-11-enoyl-sn-glycerol 3-phosphate → ACP + 1,2-dioctadec-11-enoyl-sn-glycerol 3-phosphate in the cytosol. 1-octadec-7-enoyl-sn-glycerol 3-phosphate O-acyltransferase (n-C18:1) (EC 2.3.1.51), encoded by BPOF4_RS07405.
- ATP + 1,2-Diacyl-sn-glycerol dioctadec-11-enoyl ⇌ ADP + 1,2-dioctadec-11-enoyl-sn-glycerol 3-phosphate in the cytosol. diacylglycerol kinase (n-C18:1) (EC 2.7.1.107), encoded by BPOF4_RS05780.
- CTP + 1,2-dioctadec-11-enoyl-sn-glycerol 3-phosphate ⇌ PPi + H+ + CDP-1,2-dioctadec-11-enoylglycerol in the cytosol. CDP-diacylglycerol synthetase (n-C18:1) (EC 2.7.7.41), encoded by BPOF4_RS11550.
- L-Serine + CDP-1,2-dioctadec-11-enoylglycerol → CMP + 2 H+ + phosphatidylserine dioctadec-11-enoyl in the cytosol. Phosphatidylserine syntase (n-C18:1) (EC 2.7.8.8), encoded by BPOF4_RS05290.
- 2 H+ + phosphatidylserine dioctadec-11-enoyl ⇌ CO2 + phosphatidylethanolamine dioctadec-11-enoyl in the cytosol. Phosphatidylserine decarboxylase (n-C18:1) (EC 4.1.1.65), encoded by BPOF4_RS02010.
- Glycerol-3-phosphate + CDP-1,2-ditetradec-7-enoylglycerol ⇌ CMP + Phosphatidylglycerophosphate ditetradec-7-enoyl in the cytosol. Phosphatidylglycerol synthase (n-C14:1) (EC 2.7.8.5), encoded by BPOF4_RS11370.
- H2O + 2-tetradecanoyl-sn-glycerol 3-phosphate ⇌ 2 H+ + Glycerol-3-phosphate + Myristic acid in the cytosol. Lysophospholipase L2 (2-acylglycerophosphotidate, n-C14:0) (EC 3.1.1.5), encoded by BPOF4_RS15600 and BPOF4_RS02335.
- 2 H+ + Glycerol-3-phosphate + Tetradecenoyl-ACP → ACP + 1-tetradec-7-enoyl-sn-glycerol 3-phosphate in the cytosol. glycerol-3-phosphate acyltransferase (C14:1) (EC 2.3.1.15), encoded by BPOF4_RS07430 and BPOF4_RS11890.
- H2O + 1-tetradec-7-enoyl-sn-glycerol 3-phosphate → 2 H+ + Glycerol-3-phosphate + tetradecenoate in the cytosol. Lysophospholipase L1 (2-acylglycerophosphotidate, n-C14:1) (periplasm) (EC 3.1.1.5), encoded by BPOF4_RS15600 and BPOF4_RS02335.
- 2 H+ + Glycerol-3-phosphate + Hexadecenoyl-ACP → ACP + 1-hexadec-9-enoyl-sn-glycerol 3-phosphate in the cytosol. glycerol-3-phosphate acyltransferase (C16:1) (EC 2.3.1.15), encoded by BPOF4_RS07430 and BPOF4_RS11890.
- H+ + Hexadecenoyl-ACP + 1-hexadec-9-enoyl-sn-glycerol 3-phosphate → ACP + 1,2-dihexadec-9-enoyl-sn-glycerol 3-phosphate in the cytosol. 1-hexadec-7-enoyl-sn-glycerol 3-phosphate O-acyltransferase (n-C16:1) (EC 2.3.1.51), encoded by BPOF4_RS07405.
- CTP + 1,2-dihexadec-9-enoyl-sn-glycerol 3-phosphate ⇌ PPi + H+ + CDP-1,2-dihexadec-9-enoylglycerol in the cytosol. CDP-diacylglycerol synthetase (n-C16:1) (EC 2.7.7.41), encoded by BPOF4_RS11550.
- L-Serine + CDP-1,2-dihexadec-9-enoylglycerol → CMP + 2 H+ + phosphatidylserine dihexadec-9-enoyl in the cytosol. Phosphatidylserine syntase (n-C16:1) (EC 2.7.8.8), encoded by BPOF4_RS05290.
- 2 H+ + phosphatidylserine dihexadec-9-enoyl ⇌ CO2 + phosphatidylethanolamine dihexadec-9enoyl in the cytosol. Phosphatidylserine decarboxylase (n-C16:1) (EC 4.1.1.65), encoded by BPOF4_RS02010.
- Glycerol-3-phosphate + CDP-1,2-dihexadec-9-enoylglycerol ⇌ CMP + Phosphatidylglycerophosphate dihexadec-9-enoyl in the cytosol. Phosphatidylglycerol synthase (n-C16:1) (EC 2.7.8.5), encoded by BPOF4_RS11370.
- ATP + 1,2-Diacyl-sn-glycerol dihexadec-9-enoyl ⇌ ADP + 1,2-dihexadec-9-enoyl-sn-glycerol 3-phosphate in the cytosol. diacylglycerol kinase (n-C16:1) (EC 2.7.1.107), encoded by BPOF4_RS05780.
- H2O + 1-hexadec-9-enoyl-sn-glycerol 3-phosphate ⇌ 2 H+ + Glycerol-3-phosphate + hexadecenoate in the cytosol. Lysophospholipase L1 (2-acylglycerophosphotidate, n-C16:1) (periplasm) (EC 3.1.1.5), encoded by BPOF4_RS15600 and BPOF4_RS02335.
- 2 H+ + Glycerol-3-phosphate + Palmitoyl-ACP → ACP + 1-hexadecanoyl-sn-glycerol 3-phosphate in the cytosol. glycerol-3-phosphate acyltransferase (C16:0) (EC 2.3.1.15), encoded by BPOF4_RS07430 and BPOF4_RS11890.
- H+ + Palmitoyl-ACP + 1-hexadecanoyl-sn-glycerol 3-phosphate → ACP + 1,2-dihexadecanoyl-sn-glycerol 3-phosphate in the cytosol. 1-hexadecanoyl-sn-glycerol 3-phosphate O-acyltransferase (n-C16:0) (EC 2.3.1.51), encoded by BPOF4_RS07405.
- ATP + 1,2-Diacyl-sn-glycerol dihexadecanoyl ⇌ ADP + 1,2-dihexadecanoyl-sn-glycerol 3-phosphate in the cytosol. diacylglycerol kinase (n-C16:0) (EC 2.7.1.107), encoded by BPOF4_RS05780.
- CTP + 1,2-dihexadecanoyl-sn-glycerol 3-phosphate ⇌ PPi + H+ + CDP-1,2-dihexadecanoylglycerol in the cytosol. CDP-diacylglycerol synthetase (n-C16:0) (EC 2.7.7.41), encoded by BPOF4_RS11550.
- L-Serine + CDP-1,2-dihexadecanoylglycerol → CMP + 2 H+ + phosphatidylserine dihexadecanoyl in the cytosol. Phosphatidylserine syntase (n-C16:0) (EC 2.7.8.8), encoded by BPOF4_RS05290.
- 2 H+ + phosphatidylserine dihexadecanoyl ⇌ CO2 + phosphatidylethanolamine dihexadecanoyl in the cytosol. Phosphatidylserine decarboxylase (n-C16:0) (EC 4.1.1.65), encoded by BPOF4_RS02010.
- CTP + Glycerol-3-phosphate → PPi + CDPglycerol in the cytosol. CTP:sn-glycerol-3-phosphate cytidylyltransferase (EC 2.7.7.39), no gene assigned.
- H2O + 1-Acyl-sn-glycero-3-phosphoglycerol hexadec-9-enoyl ⇌ H+ + Glycerophosphoglycerol + hexadecenoate in the cytosol. Lysophospholipase L1 (2-acylglycerophosphoglycerol, n-C16:1) (periplasm) (EC 3.1.1.5), encoded by BPOF4_RS15600 and BPOF4_RS02335.
- H2O + Glycerophosphoglycerol → H+ + Glycerol-3-phosphate + Glycerol in the cytosol. Glycerophosphodiester phosphodiesterase (Glycerophosphoglycerol) (EC 3.1.4.46), encoded by BPOF4_RS03335.
- H2O + 2-Acyl-sn-glycero-3-phosphoglycerol dodecanoyl ⇌ H+ + ddca + Glycerophosphoglycerol in the cytosol. Lysophospholipase L2 (2-acylglycerophosphoglycerol, n-C12:0) (EC 3.1.1.5), encoded by BPOF4_RS15600 and BPOF4_RS02335.
- H2O + 1-Acyl-sn-glycero-3-phosphoethanolamine dodecanoyl ⇌ H+ + Glycerophosphoethanolamine + ddca in the cytosol. Lysophospholipase L1 (2-acylglycerophosphoethanolamine, n-C12:0) (periplasm) (EC 3.1.1.5), encoded by BPOF4_RS15600 and BPOF4_RS02335.
- H2O + 2-Acyl-sn-glycero-3-phosphoethanolamine octadec-11-enoyl ⇌ H+ + Glycerophosphoethanolamine + octadecenoate in the cytosol. Lysophospholipase L2 (2-acylglycerophosphoethanolamine, n-C18:1) (EC 3.1.1.5), encoded by BPOF4_RS15600 and BPOF4_RS02335.
- H2O + 2-Acyl-sn-glycero-3-phosphoethanolamine tetradecanoyl ⇌ H+ + Glycerophosphoethanolamine + Myristic acid in the cytosol. Lysophospholipase L2 (2-acylglycerophosphoethanolamine, n-C14:0) (EC 3.1.1.5), encoded by BPOF4_RS15600 and BPOF4_RS02335.
- H2O + 2-Acyl-sn-glycero-3-phosphoethanolamine (n-C18:0) ⇌ H+ + Glycerophosphoethanolamine + ocdca in the cytosol. Lysophospholipase L2 (2-acylglycerophosphoethanolamine, n-C18:0) (EC 3.1.1.5), encoded by BPOF4_RS15600 and BPOF4_RS02335.
- H2O + 1-Acyl-sn-glycero-3-phosphoethanolamine tetradecanoyl ⇌ H+ + Glycerophosphoethanolamine + Myristic acid in the cytosol. Lysophospholipase L1 (2-acylglycerophosphoethanolamine, n-C14:0) (periplasm) (EC 3.1.1.5), encoded by BPOF4_RS15600 and BPOF4_RS02335.
- H2O + Glycerophosphoethanolamine → H+ + Glycerol-3-phosphate + Aminoethanol in the cytosol. sn-Glycero-3-phosphoethanolamine glycerophosphohydrolase (EC 3.1.4.2, 3.1.4.46), encoded by BPOF4_RS03335.
- H2O + 1-Acyl-sn-glycero-3-phosphoethanolamine hexadecanoyl ⇌ H+ + Palmitate + Glycerophosphoethanolamine in the cytosol. Lysophospholipase L1 (2-acylglycerophosphoethanolamine, n-C16:0) (periplasm) (EC 3.1.1.5), encoded by BPOF4_RS15600 and BPOF4_RS02335.
- H2O + 1-Acyl-sn-glycero-3-phosphoglycerol hexadecanoyl ⇌ H+ + Palmitate + Glycerophosphoglycerol in the cytosol. Lysophospholipase L1 (2-acylglycerophosphoglycerol, n-C16:0) (periplasm) (EC 3.1.1.5), encoded by BPOF4_RS15600 and BPOF4_RS02335.
- H2O + 2-Acyl-sn-glycero-3-phosphoglycerol hexadecanoyl ⇌ H+ + Palmitate + Glycerophosphoglycerol in the cytosol. Lysophospholipase L2 (2-acylglycerophosphoglycerol, n-C16:0) (EC 3.1.1.5), encoded by BPOF4_RS15600 and BPOF4_RS02335.
- H2O + 1-Acyl-sn-glycero-3-phosphoglycerol octadecanoyl ⇌ H+ + ocdca + Glycerophosphoglycerol in the cytosol. Lysophospholipase L1 (2-acylglycerophosphoglycerol, n-C18:0) (periplasm) (EC 3.1.1.5), encoded by BPOF4_RS15600 and BPOF4_RS02335.
- H2O + 2-Acyl-sn-glycero-3-phosphoglycerol octadecanoyl ⇌ H+ + ocdca + Glycerophosphoglycerol in the cytosol. Lysophospholipase L2 (2-acylglycerophosphoglycerol, n-C18:0) (EC 3.1.1.5), encoded by BPOF4_RS15600 and BPOF4_RS02335.
- H2O + 1-Acyl-sn-glycero-3-phosphoglycerol tetradec-7-enoyl ⇌ H+ + Glycerophosphoglycerol + tetradecenoate in the cytosol. Lysophospholipase L1 (2-acylglycerophosphoglycerol, n-C14:1) (periplasm) (EC 3.1.1.5), encoded by BPOF4_RS15600 and BPOF4_RS02335.
- H2O + 2-Acyl-sn-glycero-3-phosphoglycerol tetradecanoyl ⇌ H+ + Glycerophosphoglycerol + Myristic acid in the cytosol. Lysophospholipase L2 (2-acylglycerophosphoglycerol, n-C14:0) (EC 3.1.1.5), encoded by BPOF4_RS15600 and BPOF4_RS02335.
- H2O + 2-Acyl-sn-glycero-3-phosphoglycerol octadec-11-enoyl ⇌ H+ + Glycerophosphoglycerol + octadecenoate in the cytosol. Lysophospholipase L2 (2-acylglycerophosphoglycerol, n-C18:1) (EC 3.1.1.5), encoded by BPOF4_RS15600 and BPOF4_RS02335.
- H2O + 1-Acyl-sn-glycero-3-phosphoglycerol dodecanoyl ⇌ H+ + ddca + Glycerophosphoglycerol in the cytosol. Lysophospholipase L1 (2-acylglycerophosphoglycerol, n-C12:0) (periplasm) (EC 3.1.1.5), encoded by BPOF4_RS15600 and BPOF4_RS02335.
- H2O + 1-Acyl-sn-glycero-3-phosphoglycerol tetradecanoyl ⇌ H+ + Glycerophosphoglycerol + Myristic acid in the cytosol. Lysophospholipase L1 (2-acylglycerophosphoglycerol, n-C14:0) (periplasm) (EC 3.1.1.5), encoded by BPOF4_RS15600 and BPOF4_RS02335.
- H2O + 1-Acyl-sn-glycero-3-phosphoglycerol octadec-11-enoyl ⇌ H+ + Glycerophosphoglycerol + octadecenoate in the cytosol. Lysophospholipase L1 (2-acylglycerophosphoglycerol, n-C18:1) (periplasm) (EC 3.1.1.5), encoded by BPOF4_RS15600 and BPOF4_RS02335.
- H2O + 2-Acyl-sn-glycero-3-phosphoglycerol hexadec-9-enoyl ⇌ H+ + Glycerophosphoglycerol + hexadecenoate in the cytosol. Lysophospholipase L2 (2-acylglycerophosphoglycerol, n-C16:1) (EC 3.1.1.5), encoded by BPOF4_RS15600 and BPOF4_RS02335.
- H2O + 2-Acyl-sn-glycero-3-phosphoethanolamine hexadec-9-enoyl ⇌ H+ + Glycerophosphoethanolamine + hexadecenoate in the cytosol. Lysophospholipase L2 (2-acylglycerophosphoethanolamine, n-C16:1) (EC 3.1.1.5), encoded by BPOF4_RS15600 and BPOF4_RS02335.
- H2O + 1-Acyl-sn-glycero-3-phosphoethanolamine tetradec-7-enoyl ⇌ H+ + Glycerophosphoethanolamine + tetradecenoate in the cytosol. Lysophospholipase L1 (2-acylglycerophosphoethanolamine, n-C14:1) (periplasm) (EC 3.1.1.5), encoded by BPOF4_RS15600 and BPOF4_RS02335.
- H+ + Tetradecenoyl-ACP + 1-tetradec-7-enoyl-sn-glycerol 3-phosphate → ACP + 1,2-ditetradec-7-enoyl-sn-glycerol 3-phosphate in the cytosol. 1-tetradec-7-enoyl-sn-glycerol 3-phosphate O-acyltransferase (n-C14:1) (EC 2.3.1.51), encoded by BPOF4_RS07405.
- ATP + 1,2-Diacyl-sn-glycerol ditetradec-7-enoyl ⇌ ADP + 1,2-ditetradec-7-enoyl-sn-glycerol 3-phosphate in the cytosol. diacylglycerol kinase (n-C14:1) (EC 2.7.1.107), encoded by BPOF4_RS05780.
- CTP + 1,2-ditetradec-7-enoyl-sn-glycerol 3-phosphate ⇌ PPi + H+ + CDP-1,2-ditetradec-7-enoylglycerol in the cytosol. CDP-diacylglycerol synthetase (n-C14:1) (EC 2.7.7.41), encoded by BPOF4_RS11550.
- L-Serine + CDP-1,2-ditetradec-7-enoylglycerol → CMP + 2 H+ + phosphatidylserine ditetradec-7-enoyl in the cytosol. Phosphatidylserine syntase (n-C14:1) (EC 2.7.8.8), encoded by BPOF4_RS05290.
- 2 H+ + phosphatidylserine ditetradec-7-enoyl ⇌ CO2 + phosphatidylethanolamine ditetradec-7-enoyl in the cytosol. Phosphatidylserine decarboxylase (n-C14:1) (EC 4.1.1.65), encoded by BPOF4_RS02010.
- 2 H+ + Octadecanoyl-ACP + 1-octadecanoyl-sn-glycerol 3-phosphate → ACP + 1,2-dioctadecanoyl-sn-glycerol 3-phosphate in the cytosol. 1-octadecanoyl-sn-glycerol 3-phosphate O-acyltransferase (n-C18:0) (EC 2.3.1.51), encoded by BPOF4_RS07405.
- CTP + 1,2-dioctadecanoyl-sn-glycerol 3-phosphate ⇌ PPi + H+ + CDP-1,2-dioctadecanoylglycerol in the cytosol. CDP-diacylglycerol synthetase (n-C18:0) (EC 2.7.7.41), encoded by BPOF4_RS11550.
- L-Serine + CDP-1,2-dioctadecanoylglycerol → CMP + 2 H+ + phosphatidylserine dioctadecanoyl in the cytosol. Phosphatidylserine syntase (n-C18:0) (EC 2.7.8.8), encoded by BPOF4_RS05290.
- 2 H+ + phosphatidylserine dioctadecanoyl ⇌ CO2 + phosphatidylethanolamine dioctadecanoyl in the cytosol. Phosphatidylserine decarboxylase (n-C18:0) (EC 4.1.1.65), encoded by BPOF4_RS02010.
- ATP + 1,2-Diacyl-sn-glycerol dioctadecanoyl ⇌ ADP + 1,2-dioctadecanoyl-sn-glycerol 3-phosphate in the cytosol. diacylglycerol kinase (n-C18:0) (EC 2.7.1.107), encoded by BPOF4_RS05780.
- H2O + Glycerophosphocholine → H+ + Glycerol-3-phosphate + Choline in the cytosol. sn-Glycero-3-phosphocholine glycerophosphohydrolase (EC 3.1.4.2, 3.1.4.46), encoded by BPOF4_RS03335.
- H2O + 2-Acyl-sn-glycero-3-phosphoglycerol tetradec-7-enoyl → H+ + Glycerophosphoglycerol + tetradecenoate in the cytosol. Lysophospholipase L2 (2-acylglycerophosphoglycerol, n-C14:1) (EC 3.1.1.5), encoded by BPOF4_RS15600 and BPOF4_RS02335.
- H2O + 2-Acyl-sn-glycero-3-phosphoethanolamine tetradec-7-enoyl → H+ + Glycerophosphoethanolamine + tetradecenoate in the cytosol. Lysophospholipase L2 (2-acylglycerophosphoethanolamine, n-C14:1) (EC 3.1.1.5), encoded by BPOF4_RS15600 and BPOF4_RS02335.
- H2O + H+ + L-2-Lysophosphatidylethanolamine → Glycerophosphoethanolamine + ocdca in the cytosol. Lysophospholipase L1 (2-acylglycerophosphoethanolamine, n-C18:0) (periplasm) (EC 3.1.1.5), encoded by BPOF4_RS15600 and BPOF4_RS02335.
- H2O + 2-tetradec-7-enoyl-sn-glycerol 3-phosphate → 2 H+ + Glycerol-3-phosphate + tetradecenoate in the cytosol. Lysophospholipase L2 (2-acylglycerophosphotidate, n-C14:1) (EC 3.1.1.5), encoded by BPOF4_RS15600 and BPOF4_RS02335.